AGORA2 Staphylococcus aureus subsp aureus IS 250: Fatty acid oxidation
Organism: Staphylococcus aureus subsp aureus IS 250
9 reactions and 6 genes.

1. acetyl-CoA C-acyltransferase (butanoyl-CoA) (r), EC 2.3.1.16
   Acetyl-CoA + Butanoyl-CoA ⇌ 3-Oxohexanoyl-CoA + CoA  (cytosol)
   Genes: (IS250_RS00860 or IS250_RS03500) or (IS250_RS00860 or IS250_RS03500)
   MetaNetX MNXR343

2. acetyl-CoA C-acyltransferase (hexanoyl-CoA) (r), EC 2.3.1.16
   Acetyl-CoA + Hexanoyl-CoA (n-C6:0CoA) ⇌ 3-Oxooctanoyl-CoA + CoA  (cytosol)
   Genes: IS250_RS03500 or IS250_RS00860
   MetaNetX MNXR344

3. acetyl-CoA C-acyltransferase (octanoyl-CoA) (r), EC 2.3.1.16
   Acetyl-CoA + Octanoyl-CoA (n-C8:0CoA) ⇌ 3-Oxodecanoyl-CoA + CoA  (cytosol)
   Genes: IS250_RS00860 or IS250_RS03500
   MetaNetX MNXR345

4. acetyl-CoA C-acyltransferase (decanoyl-CoA) (r), EC 2.3.1.16
   Acetyl-CoA + Decanoyl-CoA (n-C10:0CoA) ⇌ 3-Oxododecanoyl-CoA + CoA  (cytosol)
   Genes: IS250_RS03500 or IS250_RS00860
   MetaNetX MNXR346

5. acetyl-CoA C-acyltransferase (dodecanoyl-CoA) (r), EC 2.3.1.16
   Acetyl-CoA + Dodecanoyl-CoA (n-C12:0CoA) ⇌ 3-Oxotetradecanoyl-CoA + CoA  (cytosol)
   Genes: IS250_RS03500 or IS250_RS00860
   MetaNetX MNXR347

6. acetyl-CoA C-acyltransferase (tetradecanoyl-CoA) (r), EC 2.3.1.16
   Acetyl-CoA + Tetradecanoyl-CoA (n-C14:0CoA) ⇌ 3-oxopalmitoyl-CoA(4-) + CoA  (cytosol)
   Genes: IS250_RS03500 or IS250_RS00860
   MetaNetX MNXR348

7. Acetyl Coenzyme A Carboxylase, EC 6.4.1.2
   Acetyl-CoA + ATP + Bicarbonate → ADP + H+ + Malonyl-CoA + phosphate  (cytosol)
   Genes: IS250_RS03590
   Rhea 11311; KEGG R00742; MetaNetX MNXR95219

8. Malonyl Coenzyme A-Acp Transacylase, EC 2.3.1.85
   acyl carrier protein + Malonyl-CoA ⇌ CoA + Malonyl-[acyl-carrier protein]  (cytosol)
   Genes: IS250_RS08110
   MetaNetX MNXR35619

9. Acetyl Coenzyme A Acp Transacylase, EC 2.3.1.38
   acyl carrier protein + Acetyl-CoA ⇌ Acetyl-ACP + CoA  (cytosol)
   Genes: IS250_RS11240 and IS250_RS11235
   MetaNetX MNXR35617

Genes: IS250_RS00860, IS250_RS03500, IS250_RS03590, IS250_RS11240, IS250_RS11235, IS250_RS08110